Valine, leucine and isoleucine degradation in Methanotorris igneus (strain DSM 5666 / JCM 11834 / Kol 5)
Subsystem of Path2Models BMID000000141966, a genome-scale metabolic model of Methanotorris igneus (strain DSM 5666 / JCM 11834 / Kol 5). It holds 9 reactions and 12 genes.
The model assigns no subsystems; reactions are grouped by the KEGG pathway of their KEGG reaction, so a group may be only a fragment of its pathway. Arrows are two-way because the pipeline did not curate directions.

1. acetyl-CoA:acetoacetyl-CoA C-acetyltransferase (thioester-hydrolysing, carboxymethyl-forming) (MNXR2982_i), EC 2.3.3.10, 4.1.3.5
   H(+) + CoA + (3S)-3-hydroxy-3-methylglutaryl-CoA(5-) <-> acetoacetyl-CoA(4-) + H2O + acetyl-CoA(4-)  (intracellular)
   Genes: METIG_RS07315 [Metig_1446]

2. Acetyl-CoA:acetyl-CoA C-acetyltransferase (MNXR341_i), EC 2.3.1.16, 2.3.1.9
   CoA + acetoacetyl-CoA(4-) <-> 2 acetyl-CoA(4-)  (intracellular)
   Genes: METIG_RS07300 [Metig_1443]

3. L-Isoleucine:oxygen oxidoreductase (deaminating) (MNXR5949_i), EC 1.4.3.2
   H2O + L-isoleucine zwitterion + dioxygen <-> NH4(+) + hydrogen peroxide + (S)-3-methyl-2-oxovalerate  (intracellular)
   Genes: ilvE [Metig_1286]

4. L-Isoleucine:2-oxoglutarate aminotransferase (MNXR31743_i), EC 2.6.1.42, 2.6.1.67
   2-oxoglutarate + L-isoleucine zwitterion <-> (S)-3-methyl-2-oxovalerate + L-glutamate  (intracellular)
   Genes: ilvE [Metig_1286] or MetaCyc_GIW6_1316_MONOMER

5. L-Valine:2-oxoglutarate aminotransferase (MNXR32586_i), EC 2.6.1.42, 2.6.1.6
   3-methyl-2-oxobutanoate + L-glutamate <-> L-valine zwitterion + 2-oxoglutarate  (intracellular)
   Genes: ilvE [Metig_1286] or MetaCyc_GIW6_1316_MONOMER

6. L-Leucine:2-oxoglutarate aminotransferase (MNXR31792_i), EC 2.6.1.42, 2.6.1.6, 2.6.1.67
   4-methyl-2-oxopentanoate + L-glutamate <-> L-leucine zwitterion + 2-oxoglutarate  (intracellular)
   Genes: ilvE [Metig_1286] or MetaCyc_GIW6_1316_MONOMER

7. L-leucine:NAD+ oxidoreductase (deaminating) (MNXR5732_i), EC 1.4.1.9
   H(+) + NADH(2-) + NH4(+) + 4-methyl-2-oxopentanoate <-> L-leucine zwitterion + H2O + NAD(+)  (intracellular)
   Genes: ilvE [Metig_1286]

8. L-Valine:NAD+ oxidoreductase(deaminating) (MNXR14818_i), EC 1.4.1.23, 1.4.1.9
   H(+) + NADH(2-) + NH4(+) + 3-methyl-2-oxobutanoate <-> L-valine zwitterion + H2O + NAD(+)  (intracellular)
   Genes: ilvE [Metig_1286]

9. enzyme N6-(dihydrolipoyl)lysine:NAD+ oxidoreductase (MNXR60456_i), EC 1.8.1.4
   H(+) + NADH(2-) + Enzyme N6-(lipoyl)lysine <-> dihydrolipoylprotein + NAD(+)  (intracellular)
   Genes: METIG_RS05460 [Metig_1090] or METIG_RS07040 [Metig_1390] or METIG_RS07235 [Metig_1429] or METIG_RS07240 [Metig_1430] or METIG_RS06810 [Metig_1353] or porD [Metig_1354] or porA [Metig_1355] or porB [Metig_1356]